One subsystem of EMBL GEMs Fusobacterium russii ATCC 25533 593A, a genome-scale metabolic model of Fusobacterium russii ATCC 25533 593A: 3 reactions and 1 gene.
The model file names no subsystems; reactions are grouped by the subsystem or pathway that their identifiers have in BiGG, VMH, KEGG or MetaCyc, so a group may be only a fragment of its pathway.

reaction | equation | compartment | EC | gene rule | PMID
Formyl coa hydrolase | Formyl-CoA + H2O -> CoA + Formate + H+ | cytosol | 3.1.2.10 | - | -
MYCTR | NADP+ + 2 Mycothiol (reduced) <-> H+ + NADPH + Mycothiol (oxidized - dimer) | cytosol | - | WP_022819064.1 | -
MYCTR2 | Oxidized glutathione + 2 Mycothiol (reduced) <-> 2 Reduced glutathione + Mycothiol (oxidized - dimer) | cytosol | - | WP_022819064.1 | -

Subsystem: Redox Metabolism